KBase model GCF_000063605.1: Porphyrin and chlorophyll metabolism
Organism: Mycoplasmopsis agalactiae PG2
16 reactions and 1 gene.
The model file names no subsystems; reactions are grouped by the subsystem or pathway that their identifiers have in BiGG, VMH, KEGG or MetaCyc, so a group may be only a fragment of its pathway.

1. L-Glutamate:tRNA(Glu) ligase (AMP-forming), EC 6.1.1.17, 6.1.1.24
   ATP + L-Glutamate + tRNA-Glu -> PPi + AMP + H+ + L-Glutamyl-tRNA-Glu  (cytosol)
   Genes: gltX

2. Fe(II):oxygen oxidoreductase, EC 1.16.3.1
   2 H2O + 4 fe3 -> O2 + 4 H+ + 4 Fe2+  (cytosol)

3. protoheme ferro-lyase (protoporphyrin-forming), EC 4.99.1.1
   Protoporphyrin + Fe2+ -> Heme + 2 H+  (cytosol)

4. S-Adenosyl-L-methionine:uroporphyrin-III C-methyltransferase, EC 4.99.1.4
   Sirohydrochlorin + Fe2+ -> 2 H+ + Siroheme  (cytosol)

5. ATP:cobinamide Cobeta-adenosyltransferase, EC 2.5.1.17
   ATP + H+ + Cobinamide -> Triphosphate + Adenosyl cobinamide  (cytosol)

6. Adenosyl cobinamide kinase, EC 2.7.1.156
   ATP + Adenosyl cobinamide -> ADP + H+ + Adenosyl cobinamide phosphate  (cytosol)

7. Adenosyl cobinamide phosphate guanyltransferase, EC 2.7.7.62
   GTP + Adenosyl cobinamide phosphate -> PPi + H+ + Adenosylcobinamide-GDP  (cytosol)

8. Adenosylcobalamin 5'-phosphate synthase, EC 2.7.8.26
   alpha-Ribazole + Adenosylcobinamide-GDP -> H+ + GMP + Calomide  (cytosol)

9. Nicotinate-nucleotide:dimethylbenzimidazole phospho-D-ribosyltransferase, EC 2.4.2.21
   Nicotinate ribonucleotide + Dimethylbenzimidazole -> H+ + Niacin + alpha-Ribazole 5'-phosphate  (cytosol)

10. alpha-ribazole 5-phosphate phosphatase, EC 3.1.3.73
   H2O + alpha-Ribazole 5'-phosphate -> Phosphate + alpha-Ribazole  (cytosol)

11. 5-aminolevulinate hydro-lyase (adding 5-aminolevulinate and cyclizing; porphobilinogen-forming), EC 4.2.1.24
   2 5-Aminolevulinate -> 2 H2O + H+ + Porphobilinogen  (cytosol)

12. porphobilinogen:(4-[2-carboxyethyl]-3-[carboxymethyl]pyrrol-2-yl)methyltransferase (hydrolysing), EC 2.5.1.61, 4.3.1.8
   H2O + 4 Porphobilinogen -> 4 NH3 + Hydroxymethylbilane  (cytosol)

13. Hydroxymethylbilane hydro-lyase(cyclizing), EC 4.2.1.75
   Hydroxymethylbilane -> H2O + UroporphyrinogenIII  (cytosol)

14. Uroporphyrinogen-III carboxy-lyase, EC 4.1.1.37
   4 H+ + UroporphyrinogenIII -> 4 CO2 + CoproporphyrinogenIII  (cytosol)

15. S-Adenosyl-L-methionine:uroporphyrin-III C-methyltransferase, EC 2.1.1.107
   2 S-Adenosyl-L-methionine + UroporphyrinogenIII -> 2 S-Adenosyl-homocysteine + H+ + Precorrin 2  (cytosol)

16. S-Adenosyl-L-methionine:uroporphyrin-III C-methyltransferase, EC 1.3.1.76
   NAD + Precorrin 2 -> NADH + 2 H+ + Sirohydrochlorin  (cytosol)